newmethylococcus_new (xinlia/BuildGEM): Purine metabolism
Organism: an organism or community that the file does not name
55 reactions and 38 genes.

reaction | equation | compartment | EC | gene rule | PMID
R03530: ATP:dIDP phosphotransferase | ATP + 2'-Deoxyinosine 5'-diphosphate → Adenosine 5'-diphosphate + 2'-Deoxyinosine 5'-triphosphate | cytoplasm | 2.7.4.6 | MCA2886 | -
R02017: 2'-Deoxyadenosine 5'-diphosphate:oxidized-thioredoxin 2'-oxidoreductase | Adenosine 5'-diphosphate + Reduced thioredoxin → H2O + Thioredoxin sulfide + 2'-Deoxyadenosine 5'-diphosphate | cytoplasm | 1.17.4.1 | (MCA1634 or MCA2543) and MCA1637 | -
R01138: dATP:pyruvate 2-O-phosphotransferase | pyruvic acid + dATP ⇌ Phosphoenolpyruvate + 2'-Deoxyadenosine 5'-diphosphate | cytoplasm | 2.7.1.40 | MCA2597 | -
R01858: dGTP:pyruvate 2-O-phosphotransferase | Phosphoenolpyruvate + 2'-Deoxyguanosine 5'-diphosphate → pyruvic acid + Deoxyguanosine triphosphate | cytoplasm | 2.7.1.40 | MCA2597 | -
R00430: GTP:pyruvate 2-O-phosphotransferase | pyruvic acid + Guanosine 5'-triphosphate ⇌ Guanosine diphosphate + Phosphoenolpyruvate | cytoplasm | 2.7.1.40 | MCA2597 | -
R02019: 2'-Deoxyguanosine 5'-diphosphate:oxidized-thioredoxin 2'-oxidoreductase | Guanosine diphosphate + Reduced thioredoxin → H2O + 2'-Deoxyguanosine 5'-diphosphate + Thioredoxin sulfide | cytoplasm | 1.17.4.1 | (MCA1634 or MCA2543) and MCA1637 | -
R01857: ATP:dGDP phosphotransferase | ATP + 2'-Deoxyguanosine 5'-diphosphate → Adenosine 5'-diphosphate + Deoxyguanosine triphosphate | cytoplasm | 2.7.4.6 | MCA2886 | -
R01135: IMP:L-aspartate ligase (GDP-forming) | Guanosine 5'-triphosphate + L-Aspartic acid + 5'-IMP ⇌ Phosphoric acid + Guanosine diphosphate + Adenylosuccinic acid | cytoplasm | 6.3.4.4 | MCA1978 | -
R03409: guanosine 3'-diphosphate 5'-triphosphate 5'-phosphohydrolase | H2O + Guanosine 5'-triphosphate,3'-diphosphate ⇌ Phosphoric acid + Guanosine 5'-diphosphate,3'-diphosphate | cytoplasm | 3.6.1.11 | MCA2123 | -
R02088: 2'-deoxyadenosine 5'-monophosphate phosphohydrolase | H2O + Deoxyadenosine monophosphate ⇌ Phosphoric acid + 2'-Deoxyadenosine | cytoplasm | 3.1.3.5, 3.1.3.89 | MCA0448 or MCA1322 or MCA2418 or MCA2982 | -
R01968: 2'-deoxyguanosine 5'-monophosphate phosphohydrolase | H2O + Deoxyguanosine monophosphate ⇌ Phosphoric acid + Deoxyguanosine | cytoplasm | 3.1.3.5, 3.1.3.89 | MCA0448 or MCA1322 or MCA2418 or MCA2982 | -
R00336: guanosine-3',5'-bis(diphosphate) 3'-diphosphohydrolase | H2O + Guanosine 5'-diphosphate,3'-diphosphate ⇌ Diphosphoric acid + Guanosine diphosphate | cytoplasm | 3.1.7.2 | MCA2023 | -
R04378: 1-(5'-Phosphoribosyl)-5-amino-4-imidazolecarboxamide:pyrophosphate phosphoribosyltransferase | Diphosphoric acid + 5-Amino-1-(5-phospho-D-ribosyl)imidazole-4-carboxamide ⇌ 5-Phosphoribosyl 1-pyrophosphate + 5-Amino-4-imidazolecarboxyamide | cytoplasm | 2.4.2.7 | MCA0816 | -
R02142: XMP:pyrophosphate phosphoribosyltransferase | Diphosphoric acid + (9-D-Ribosylxanthine)-5'-phosphate ⇌ 5-Phosphoribosyl 1-pyrophosphate + Xanthine | cytoplasm | 2.4.2.8, 2.4.2.22 | MCA1985 | -
R01229: GMP:diphosphate 5-phospho-alpha-D-ribosyltransferase | Diphosphoric acid + Guanylic acid ⇌ 5-Phosphoribosyl 1-pyrophosphate + Guanine | cytoplasm | 2.4.2.7, 2.4.2.8, 2.4.2.22 | MCA0816 or MCA1985 | -
R01132: IMP:diphosphate phospho-D-ribosyltransferase | Diphosphoric acid + 5'-IMP ⇌ Hypoxanthine + 5-Phosphoribosyl 1-pyrophosphate | cytoplasm | 2.4.2.8 | MCA1985 | -
R01072: 5-phosphoribosylamine:diphosphate phospho-alpha-D-ribosyltransferase (glutamate-amidating) | H2O + L-Glutamine + 5-Phosphoribosyl 1-pyrophosphate → Diphosphoric acid + L-Glutamic acid + 5-Phosphoribosylamine | cytoplasm | 2.4.2.14 | MCA2489 | -
R00426: GTP diphosphohydrolase (diphosphate-forming); | H2O + Guanosine 5'-triphosphate ⇌ Diphosphoric acid + Guanylic acid | cytoplasm | 3.6.1.8, 3.6.1.- | MCA0046 | -
R00190: AMP:diphosphate phospho-D-ribosyltransferase | Diphosphoric acid + Adenosine 5'-monophosphate ⇌ 5-Phosphoribosyl 1-pyrophosphate + 6-Aminopurine | cytoplasm | 2.4.2.7, 2.4.2.8 | MCA0816 | -
R01227: guanosine 5'-monophosphate phosphohydrolase | H2O + Guanylic acid → Phosphoric acid + Guanosine | cytoplasm | 3.1.3.5 | MCA0448 or MCA1322 or MCA2418 or MCA2982 | -
R00332: ATP:GMP phosphotransferase | ATP + Guanylic acid → Adenosine 5'-diphosphate + Guanosine diphosphate | cytoplasm | 2.7.4.8 | MCA2975 | -
R00330: ATP:GDP phosphotransferase | ATP + Guanosine diphosphate → Adenosine 5'-diphosphate + Guanosine 5'-triphosphate | cytoplasm | 2.7.4.6 | MCA2886 | -
R00429: ATP:GTP 3'-diphosphotransferase | ATP + Guanosine 5'-triphosphate → Adenosine 5'-monophosphate + Guanosine 5'-triphosphate,3'-diphosphate | cytoplasm | 2.7.6.5 | MCA1920 | -
R01083: N6-(1,2-dicarboxyethyl)AMP AMP-lyase (fumarate-forming) | Adenylosuccinic acid ⇌ trans-Butenedioic acid + Adenosine 5'-monophosphate | cytoplasm | 4.3.2.2 | MCA1784 | -
R00183: adenosine 5'-monophosphate phosphohydrolase | H2O + Adenosine 5'-monophosphate → Phosphoric acid + Adenosine | cytoplasm | 3.1.3.5 | MCA0448 or MCA1322 or MCA2418 or MCA2982 | -
R00185: ATP:adenosine 5'-phosphotransferase | ATP + Adenosine → Adenosine 5'-diphosphate + Adenosine 5'-monophosphate | cytoplasm | 2.7.1.20 | MCA0047 | -
R00127: ATP:AMP phosphotransferase | ATP + Adenosine 5'-monophosphate → 2 Adenosine 5'-diphosphate | cytoplasm | 2.7.4.3 | MCA2066 | -
R04559: 1-(5'-Phosphoribosyl)-5-amino-4-(N-succinocarboxamide)-imidazole AMP-lyase | 1-(5'-Phosphoribosyl)-5-amino-4-(N-succinocarboxamide)-imidazole; ⇌ 5-Amino-1-(5-phospho-D-ribosyl)imidazole-4-carboxamide + trans-Butenedioic acid | cytoplasm | 4.3.2.2 | MCA1784 | -
R04560: 10-Formyltetrahydrofolate:5'-phosphoribosyl-5-amino-4-imidazolecarboxamide formyltransferase | 10-Formyltetrahydrofolate + 5-Amino-1-(5-phospho-D-ribosyl)imidazole-4-carboxamide ⇌ 5-Formamido-1-(5-phospho-D-ribosyl)imidazole-4-carboxamide; + Tetrahydrofolate | cytoplasm | 2.1.2.3 | MCA1747 | -
R01127: IMP 1,2-hydrolase (decyclizing) | H2O + 5'-IMP ⇌ 5-Formamido-1-(5-phospho-D-ribosyl)imidazole-4-carboxamide; | cytoplasm | 2.1.2.3 | MCA1741 | -
R04144: 5-Phospho-D-ribosylamine:glycine ligase (ADP-forming) | ATP + Glycine + 5-Phosphoribosylamine → Adenosine 5'-diphosphate + Phosphoric acid + Glycinamide ribonucleotide | cytoplasm | 6.3.4.13 | MCA0361 | -
R04325: 10-Formyltetrahydrofolate:5'-phosphoribosylglycinamide formyltransferase | 10-Formyltetrahydrofolate + Glycinamide ribonucleotide → Tetrahydrofolate + 5'-Phosphoribosyl-N-formylglycinamide | cytoplasm | 2.1.2.2 | MCA2009 | -
R04463: 5'-Phosphoribosylformylglycinamide:L-glutamine amido-ligase (ADP-forming) | H2O + ATP + L-Glutamine + 5'-Phosphoribosyl-N-formylglycinamide → Adenosine 5'-diphosphate + Phosphoric acid + L-Glutamic acid + 2-(Formamido)-N1-(5-phospho-D-ribosyl)acetamidine | cytoplasm | 6.3.5.3 | MCA0673 | -
R04208: 2-(Formamido)-N1-(5-phosphoribosyl)acetamidine cyclo-ligase (ADP-forming) | ATP + 2-(Formamido)-N1-(5-phospho-D-ribosyl)acetamidine → Adenosine 5'-diphosphate + Phosphoric acid + 5-Amino-1-(5-phospho-D-ribosyl)imidazole | cytoplasm | 6.3.3.1 | MCA0373 | -
R07404: 5-amino-1-(5-phospho-D-ribosyl)imidazole:carbon-dioxide ligase (ADP-forming) | ATP + Bicarbonate + 5-Amino-1-(5-phospho-D-ribosyl)imidazole → Adenosine 5'-diphosphate + Phosphoric acid + 5-Carboxyamino-1-(5-phospho-D-ribosyl)imidazole | cytoplasm | 6.3.4.18 | MCA2529 | -
R07405: 5-carboxyamino-1-(5-phospho-D-ribosyl)imidazole carboxymutase | 5-Carboxyamino-1-(5-phospho-D-ribosyl)imidazole ⇌ 5-Amino-1-(5-phospho-D-ribosyl)imidazole-4-carboxylate | cytoplasm | 5.4.99.18 | MCA2530 | -
R04591: 1-(5-Phosphoribosyl)-5-amino-4-carboxyimidazole:L-aspartate ligase (ADP-forming) | ATP + L-Aspartic acid + 5-Amino-1-(5-phospho-D-ribosyl)imidazole-4-carboxylate → Adenosine 5'-diphosphate + Phosphoric acid + 1-(5'-Phosphoribosyl)-5-amino-4-(N-succinocarboxamide)-imidazole; | cytoplasm | 6.3.2.6 | MCA0021 | -
R01137: ATP:dADP phosphotransferase | ATP + 2'-Deoxyadenosine 5'-diphosphate → Adenosine 5'-diphosphate + dATP | cytoplasm | 2.7.4.6 | MCA2886 | -
R03531: 2'-Deoxyinosine-5'-triphosphate pyrophosphohydrolase; | H2O + 2'-Deoxyinosine 5'-triphosphate → Diphosphoric acid + 2'-Deoxyinosine 5'-phosphate; | cytoplasm | 3.6.1.- | MCA3023 | -
R02720: XTP pyrophosphohydrolase; | H2O + Xanthosine 5'-triphosphate → Diphosphoric acid + (9-D-Ribosylxanthine)-5'-phosphate | cytoplasm | 3.6.1.- | MCA3023 | -
R02719: xanthosine 5'-phosphate phosphohydrolase | H2O + (9-D-Ribosylxanthine)-5'-phosphate → Phosphoric acid + Xanthosine | cytoplasm | 3.1.3.5 | MCA0448 or MCA1322 or MCA2418 or MCA2982 | -
R01231: Xanthosine-5'-phosphate:L-glutamine amido-ligase (AMP-forming) | H2O + ATP + L-Glutamine + (9-D-Ribosylxanthine)-5'-phosphate → Diphosphoric acid + L-Glutamic acid + Guanylic acid + Adenosine 5'-monophosphate | cytoplasm | 6.3.5.2 | MCA0290 | -
R01230: Xanthosine-5'-phosphate:ammonia ligase (AMP-forming) | ATP + Ammonia + (9-D-Ribosylxanthine)-5'-phosphate → Diphosphoric acid + Guanylic acid + Adenosine 5'-monophosphate | cytoplasm | 6.3.5.2 | MCA0290 | -
R02090: ATP:dGMP phosphotransferase | ATP + Deoxyguanosine monophosphate → Adenosine 5'-diphosphate + 2'-Deoxyguanosine 5'-diphosphate | cytoplasm | 2.7.4.8 | MCA2975 | -
R01547: ATP:dAMP phosphotransferase | ATP + Deoxyadenosine monophosphate → Adenosine 5'-diphosphate + 2'-Deoxyadenosine 5'-diphosphate | cytoplasm | 2.7.4.3 | MCA2066 | -
R01054: ADP-ribose ribophosphohydrolase | H2O + Adenosine diphosphate ribose → Adenosine 5'-monophosphate + Ribose 5-phosphate | cytoplasm | 3.6.1.13, 3.6.1.- | MCA1477 | -
R00722: ATP:IDP phosphotransferase | ATP + Inosine diphosphate → Adenosine 5'-diphosphate + Inosine tripolyphosphate | cytoplasm | 2.7.4.6 | MCA2886 | -
R00720: Inosine 5'-triphosphate pyrophosphohydrolase | H2O + Inosine tripolyphosphate → Diphosphoric acid + 5'-IMP | cytoplasm | 3.6.1.8, 3.6.1.- | MCA0046 | -
R01130: IMP:NAD+ oxidoreductase | H2O + NAD+ + 5'-IMP → Hydron + Reduced nicotinamide adenine dinucleotide + (9-D-Ribosylxanthine)-5'-phosphate | cytoplasm | 1.1.1.205 | MCA0291 | -
R01126: inosine 5'-monophosphate phosphohydrolase | H2O + 5'-IMP → Phosphoric acid + Inosine | cytoplasm | 3.1.3.5 | MCA0448 or MCA1322 or MCA2418 or MCA2982 | -
R00529: ATP:sulfate adenylyltransferase | ATP + Sulfuric acid → Diphosphoric acid + 5'-Adenylyl sulfate | cytoplasm | 2.7.7.4 | MCA2628 or MCA2629 | -
R00509: ATP:adenylylsulfate 3'-phosphotransferase | ATP + 5'-Adenylyl sulfate → Adenosine 5'-diphosphate + 3'-Phosphoadenylyl sulfate | cytoplasm | 2.7.1.25 | MCA2204 or MCA2628 | -
R00125: P1,P4-bis(5'-adenosyl)-tetraphosphate nucleotidebisphosphohydrolase | H2O + P1,P4-Bis(5'-adenosyl)tetraphosphate → 2 Adenosine 5'-diphosphate | cytoplasm | 3.6.1.41 | MCA0159 | -
R00087: ATP diphosphohydrolase (diphosphate-forming); | H2O + ATP → Diphosphoric acid + Adenosine 5'-monophosphate | cytoplasm | 3.6.1.8, 3.6.1.9 | MCA0046 | -
R00086: ATP phosphohydrolase | H2O + ATP → Adenosine 5'-diphosphate + Phosphoric acid | cytoplasm | 3.6.1.3, 3.6.1.8, 3.6.1.15 | MCA0046 | -